SI3_iJN1411final_flux_w_rhamnolipid_biosynthesis (liaochen1988/Source_code_for_Pseudomonas_Metabolomics_Paper): Anaplerotic Reactions
Organism: Pseudomonas putida KT2440
7 reactions and 8 genes.
The model file names no subsystems; reactions are grouped by the subsystem or pathway that their identifiers have in BiGG, VMH, KEGG or MetaCyc, so a group may be only a fragment of its pathway.

1. Isocitrate lyase (ICL), EC 4.1.3.1
   Isocitrate → Glyoxylate + Succinate  (cytosol)
   Genes: PP_4116

2. malate synthase (MALS), EC 4.1.3.2
   Acetyl CoA + Glyoxylate + H2O → CoA + H + L Malate  (cytosol)
   Genes: PP_0356

3. malic enzyme NADP (ME2), EC 1.1.1.40
   L Malate + NADP+ → CO2 + Nicotinamide adenine dinucleotide phosphate reduced + Pyruvate  (cytosol)
   Genes: PP_5085

4. inorganic diphosphatase (PPA), EC 3.6.1.1
   H2O + Diphosphate → H + 2 Phosphate  (cytosol)
   Genes: PP_0538 or PP_1620 or PP_5216

5. inorganic triphosphatase (PPA2), EC 3.6.1.1
   H2O + Inorganic triphosphate → H + Phosphate + Diphosphate  (cytosol)
   Genes: PP_5216

6. phosphoenolpyruvate carboxylase (PPC), EC 4.1.1.31
   CO2 + H2O + Phosphoenolpyruvate → H + Oxaloacetate + Phosphate  (cytosol)
   Genes: PP_1505

7. phosphoenolpyruvate carboxykinase (PPCK), EC 4.1.1.49
   ATP + Oxaloacetate → ADP + CO2 + Phosphoenolpyruvate  (cytosol)
   Genes: PP_0253